Model Exported from COBRA Toolbox (emilpaulitz/PCM): genome-scale metabolic model of an organism or community that the file does not name
File Salvia_hispanica.pcm.v1.xml in the GitHub repository emilpaulitz/PCM.

The model has 1279 reactions, 1247 metabolites and 1239 genes. Metabolites by compartment: chloroplast 961, chloroplastMembrane 100, plastoglobuli 96, cytosol 77, outerChloroplastEnvelopeMembrane 12, thylakoidLumen 1.

Subsystems (reactions, genes):
- SLIME pseudo reaction: 210, 0
- Reactions with no subsystem: 93, 213
- transport: 82, 8
- fatty acid synthesis: 55, 52
- export: 52, 0
- 2-Oxocarboxylic acid metabolism: 49, 78
- Nucleotide metabolism: 46, 46
- Purine metabolism: 39, 59
- Carotenoid metabolism: 38, 18
- Pyrimidine metabolism: 31, 65
- Cysteine and methionine metabolism: 27, 46
- Arginine and proline metabolism: 26, 70
- porphyrin and chlorophyll metabolism: 26, 38
- import: 25, 0
- Alanine, aspartate and glutamate metabolism: 23, 60
- Valine, leucine and isoleucine biosynthesis: 22, 25
- exchange: 21, 0
- Aminoacyl-tRNA biosynthesis: 20, 12
- Calvin-Benson cycle: 19, 60
- Glycine, serine and threonine metabolism: 19, 41
- terpenoid backbone biosynthesis: 19, 36
- lipid remodeling, cold stress: 19, 1
- Starch and sucrose metabolism: 18, 41
- Metabolism of xenobiotics by cytochrome P450: 18, 1
- Pyruvate metabolism: 17, 52
- Phenylalanine, tyrosine and tryptophan biosynthesis: 15, 24
- Glycolysis / Gluconeogenesis: 14, 53
- pseudo reaction: 13, 0
- Pantothenate and CoA biosynthesis: 13, 17
- Valine, leucine and isoleucine degradation: 13, 45
- Ubiquinone and other terpenoid-quinone biosynthesis: 13, 5
- Riboflavin metabolism: 12, 12
- Glyoxylate and dicarboxylate metabolism: 11, 29
- MetaCyc:gluconeogenesis I: 11, 33
- Nicotinate and nicotinamide metabolism: 11, 41
- MetaCyc:glycolysis I (from glucose 6-phosphate): 11, 37
- Fructose and mannose metabolism: 11, 38
- MetaCyc:Calvin-Benson-Bassham cycle: 11, 40
- Histidine metabolism: 11, 13
- Phylloquinone biosynthesis: 11, 2
- MetaCyc:glycolysis II (from fructose 6-phosphate): 10, 36
- Galactose metabolism: 10, 21
- MetaCyc:L-histidine biosynthesis: 10, 11
- Butanoate metabolism: 9, 33
- Pentose phosphate pathway: 9, 23
- Propanoate metabolism: 9, 24
- MetaCyc:L-arginine biosynthesis II (acetyl cycle): 9, 21
- Glucosinolate biosynthesis: 9, 5
- Nitrogen metabolism: 8, 14
- Glutathione metabolism: 8, 9
- MetaCyc:Rubisco shunt: 8, 33
- MetaCyc:glycolysis IV: 8, 34
- glycerophospholipid metabolism: 8, 12
- Oxidative phosphate pentose cycle: 8, 25
- MetaCyc:methylerythritol phosphate pathway II: 8, 14
- Selenocompound metabolism: 8, 19
- Thiamine metabolism: 8, 11
- Strigol biosynthesis: 8, 4
- MetaCyc:L-valine biosynthesis: 7, 10
- Lightreactions: 7, 72
- Water-water cycle: 7, 50
- photorespiration: 7, 19
- MetaCyc:L-lysine biosynthesis VI: 7, 17
- MetaCyc:sucrose biosynthesis I (from photosynthesis): 7, 23
- Inositol phosphate metabolism: 7, 5
- Shikimate Pathway: 7, 14
- galactolipid synthesis, prokaryotic pathway: 7, 1
- MetaCyc:2-carboxy-1,4-naphthoquinol biosynthesis: 7, 2
- Biosynthesis of various nucleotide sugars: 7, 17
- Tyrosine metabolism: 6, 18
- Lysine biosynthesis: 6, 11
- MetaCyc:NAD de novo biosynthesis I: 6, 6
- MetaCyc:L-tryptophan biosynthesis: 6, 11
- MetaCyc:L-leucine biosynthesis: 6, 8
- MetaCyc:methylerythritol phosphate pathway I: 6, 12
- IMP synthesis: 6, 9
- terpenoid backbone biosynthesis, MEP/DOXP pathway: 6, 11
- THF biosynthesis: 6, 7
- MetaCyc:1,4-dihydroxy-2-naphthoate biosynthesis II (plants): 6, 1
- C5-Branched dibasic acid metabolism: 5, 7
- MetaCyc:flavin biosynthesis I (bacteria and plants): 5, 5
- Sulfur metabolism: 5, 11
- MetaCyc:inosine-5'-phosphate biosynthesis II: 5, 7
- MetaCyc:chorismate biosynthesis from 3-dehydroquinate: 5, 6
- MetaCyc:L-ornithine biosynthesis I: 5, 6
- MetaCyc:sucrose biosynthesis II: 5, 18
- ABA precursors: 5, 6
- MetaCyc:D-galactose degradation I (Leloir pathway): 5, 10
- starch synthesis: 5, 15
- starch degradation: 5, 5
- MetaCyc:tetrahydrofolate biosynthesis II: 5, 11
- Plastoquinone biosynthesis: 5, 7
- Tryptophan metabolism: 5, 42
- Porphyrin metabolism: 5, 9
- Biotin metabolism: 5, 4
- MetaCyc:adenosine nucleotides degradation I: 5, 9
- MetaCyc:NAD salvage (plants): 5, 36
- MetaCyc:nitrogen remobilization from senescing leaves: 4, 20
- MetaCyc:pyrimidine ribonucleotides interconversion: 4, 3
- MetaCyc:L-citrulline biosynthesis: 4, 12
- MetaCyc:guanosine ribonucleotides de novo biosynthesis: 4, 3
- MetaCyc:TCA cycle II (plants and fungi): 4, 17
- MetaCyc:TCA cycle variation V (plant): 4, 17
- MetaCyc:seleno-amino acid biosynthesis (plants): 4, 11
- MetaCyc:pentose phosphate pathway (oxidative branch) I: 4, 13
- MetaCyc:gamma-glutamyl cycle (plant pathway): 4, 6
- MetaCyc:5-aminoimidazole ribonucleotide biosynthesis I: 4, 6
- MetaCyc:L-arginine biosynthesis I (via L-ornithine): 4, 9
- MetaCyc:urea cycle: 4, 9
- MetaCyc:L-leucine degradation I: 4, 14
- MetaCyc:UMP biosynthesis I: 4, 10
- MetaCyc:L-phenylalanine biosynthesis II: 4, 4
- MetaCyc:L-isoleucine degradation I: 4, 12
- MetaCyc:tetrapyrrole biosynthesis I (from glutamate): 4, 8
- MetaCyc:UDP-N-acetyl-D-glucosamine biosynthesis II: 4, 7
- MetaCyc:starch biosynthesis: 4, 15
- MetaCyc:sucrose degradation II (sucrose synthase): 4, 11
- MetaCyc:3,8-divinyl-chlorophyllide a biosynthesis I (aerobic, light-dependent): 4, 10
- MetaCyc:dTDP-beta-L-rhamnose biosynthesis: 4, 11
- MetaCyc:NAD(P)/NADPH interconversion: 4, 7
- MetaCyc:stachyose degradation: 4, 6
- MetaCyc:palmitate biosynthesis II (type II fatty acid synthase): 4, 1
- MetaCyc:palmitate biosynthesis III: 4, 1
- glycerolipid metabolism: 4, 6
- cytokinin biosynthesis: 4, 1
- MetaCyc:S-methyl-5-thio-alpha-D-ribose 1-phosphate degradation I: 4, 7
- MetaCyc:pyrimidine deoxyribonucleotides de novo biosynthesis I: 4, 2
- MetaCyc:pyrimidine deoxyribonucleotides de novo biosynthesis II: 4, 2
- MetaCyc:vitamin E biosynthesis (tocopherols): 4, 3
- MetaCyc:NAD salvage pathway V (PNC V cycle): 4, 35
- Ascorbate and aldarate metabolism: 4, 17
- MetaCyc:Inorganic Nitrogen Assimilation: 3, 16
- MetaCyc:adenosine ribonucleotides de novo biosynthesis: 3, 3
- MetaCyc:glyoxylate cycle: 3, 12
- MetaCyc:L-serine biosynthesis I: 3, 9
- MetaCyc:L-phenylalanine degradation III: 3, 15
- MetaCyc:L-tyrosine biosynthesis II: 3, 3
- MetaCyc:pentose phosphate pathway (non-oxidative branch) I: 3, 13
- MetaCyc:mevalonate pathway I (eukaryotes and bacteria): 3, 8
- MetaCyc:purine deoxyribonucleosides salvage: 3, 3
- MetaCyc:L-valine degradation I: 3, 24
- MetaCyc:photorespiration I: 3, 7
- MetaCyc:photorespiration III: 3, 7
- MetaCyc:ornithine-citrulline shuttle: 3, 14
- Fatty acid metabolism: 3, 17
- MetaCyc:L-isoleucine biosynthesis I (from threonine): 3, 6
- MetaCyc:heme b biosynthesis I (aerobic): 3, 6
- Lysine degradation: 3, 12
- MetaCyc:glucose and glucose-1-phosphate degradation: 3, 8
- MetaCyc:assimilatory sulfate reduction II: 3, 11
- sulfur assimilation: 3, 11
- MetaCyc:D-galactose detoxification: 3, 6
- lysine synthesis: 3, 8
- diacylglycerol synthesis, chloroplast: 3, 0
- galactolipid synthesis, eukaryotic pathway: 3, 0
- Redox cofactors: 3, 2
- Exchange and demand reactions: 3, 0
- MetaCyc:pyrimidine ribonucleosides salvage I: 3, 3
- MetaCyc:L-tyrosine degradation I: 3, 15
- Vitamin B6 metabolism: 3, 6
- MetaCyc:phytyl diphosphate biosynthesis: 3, 2
- MetaCyc:phylloquinol biosynthesis: 3, 1
- MetaCyc:uracil degradation I (reductive): 3, 2
- Steroid biosynthesis: 3, 15
- MetaCyc:ketogenesis: 3, 10
- MetaCyc:allantoin degradation to ureidoglycolate II (ammonia producing): 3, 5
- Cyanoamino acid metabolism: 3, 10
- MetaCyc:L-glutamate degradation IV: 3, 12
- MetaCyc:5-deoxystrigol biosynthesis: 3, 3
- MetaCyc:ammonia assimilation cycle II: 2, 16
- MetaCyc:glutamate-glutamine shuttle: 2, 16
- Isoquinoline alkaloid biosynthesis: 2, 3
- MetaCyc:ammonia assimilation cycle I: 2, 13
- MetaCyc:glutathione-peroxide redox reactions: 2, 2
- MetaCyc:UTP and CTP de novo biosynthesis: 2, 3
- MetaCyc:L-alanine degradation II (to D-lactate): 2, 12
- MetaCyc:reactive oxygen species degradation: 2, 3
- MetaCyc:malate-oxaloacetate shuttle II: 2, 4
- MetaCyc:L-homoserine biosynthesis: 2, 7
- MetaCyc:CMP phosphorylation: 2, 2
- MetaCyc:L-cysteine biosynthesis I: 2, 9
- MetaCyc:glutathione biosynthesis: 2, 2
- MetaCyc:beta-alanine biosynthesis II: 2, 1
- MetaCyc:homocysteine and cysteine interconversion: 2, 7
- MetaCyc:L-citrulline degradation: 2, 6
- MetaCyc:L-threonine biosynthesis: 2, 5
- MetaCyc:3-dehydroquinate biosynthesis I: 2, 8
- MetaCyc:GDP-mannose biosynthesis: 2, 3
- MetaCyc:sucrose degradation III (sucrose invertase): 2, 3
- MetaCyc:L-Ndelta-acetylornithine biosynthesis: 2, 0
- MetaCyc:L-arginine degradation VI (arginase 2 pathway): 2, 0
- MetaCyc:L-proline biosynthesis III (from L-ornithine): 2, 0
- MetaCyc:beta-carotene biosynthesis: 2, 2
- MetaCyc:L-methionine biosynthesis II: 2, 3
- MetaCyc:S-adenosyl-L-methionine salvage II: 2, 3
- MetaCyc:violaxanthin, antheraxanthin and zeaxanthin interconversion: 2, 2
- MetaCyc:neoxanthin biosynthesis: 2, 3
- MetaCyc:zeaxanthin biosynthesis: 2, 3
- MetaCyc:GDP-alpha-D-glucose biosynthesis: 2, 8
- MetaCyc:UDP-alpha-D-glucose biosynthesis: 2, 8
- MetaCyc:cyanate degradation: 2, 3
- MetaCyc:assimilatory sulfate reduction IV: 2, 8
- THF recycling: 2, 2
- NAD synthesis: 2, 0
- pyruvate decarboxylation: 2, 11
- lysophosphatidic acid synthesis, chloroplast: 2, 2
- phosphatidic acid synthesis, chloroplast: 2, 0
- lipid remodeling, heat shock stress: 2, 0
- MetaCyc:alpha-linolenate metabolites biosynthesis: 2, 1
- MetaCyc:trans, trans-farnesyl diphosphate biosynthesis: 2, 0
- MetaCyc:alpha-carotene biosynthesis: 2, 3
- MetaCyc:4-aminobenzoate biosynthesis I: 2, 7
- MetaCyc:nitric oxide biosynthesis I (plants): 2, 1
- MetaCyc:gamma-glutamyl cycle: 2, 4
- MetaCyc:pyrimidine salvage pathway: 2, 3
- MetaCyc:D-myo-inositol (1,4,5)-trisphosphate degradation: 2, 3
- MetaCyc:methylglyoxal degradation I: 2, 3
- MetaCyc:methylglyoxal degradation VIII: 2, 3
- MetaCyc:lysine degradation II: 2, 12
- MetaCyc:pyrimidine deoxyribonucleotide phosphorylation: 2, 2
- MetaCyc:thiamine diphosphate biosynthesis IV (eukaryotes): 2, 2
- Pinene, camphor and geraniol degradation: 2, 5
- MetaCyc:trans-lycopene biosynthesis II (oxygenic phototrophs and green sulfur bacteria): 2, 2
- alpha-Linolenic acid metabolism: 2, 2
- Salicylic acid biosynthesis: 2, 0
- Diterpenoid biosynthesis: 2, 2
- MetaCyc:ent-kaurene biosynthesis I: 2, 2
- MetaCyc:UTP and CTP dephosphorylation I: 2, 1
- MetaCyc:phosphopantothenate biosynthesis I: 2, 2
- Phosphonate and phosphinate metabolism: 2, 6
- Styrene degradation: 2, 37
- MetaCyc:mannitol biosynthesis: 2, 4
- MetaCyc:coenzyme A biosynthesis II (eukaryotic): 2, 2
- MetaCyc:pseudouridine degradation: 2, 9
- MetaCyc:allantoin degradation to glyoxylate II: 2, 3
- MetaCyc:biotin biosynthesis from 8-amino-7-oxononanoate I: 2, 2
- Polyketide sugar unit biosynthesis: 2, 3
- MetaCyc:6-hydroxymethyl-dihydropterin diphosphate biosynthesis I: 2, 4
- Phenylpropanoid biosynthesis: 2, 8
- MetaCyc:allantoin degradation to ureidoglycolate I (urea producing): 2, 2
- Chlorocyclohexane and chlorobenzene degradation: 2, 2
- MetaCyc:4-aminobutanoate degradation I: 2, 5
- MetaCyc:S-methyl-5'-thioadenosine degradation I: 2, 4
- MetaCyc:cyanide detoxification I: 2, 6
- Pentose and glucuronate interconversions: 2, 5
- Sphingolipid metabolism: 2, 5
- MetaCyc:L-glutamate biosynthesis V: 1, 8
- MetaCyc:L-glutamate biosynthesis IV: 1, 5
- MetaCyc:glycine degradation: 1, 1
- MetaCyc:ethanol degradation II: 1, 1
- MetaCyc:L-glutamine degradation I: 1, 9
- MetaCyc:L-alanine biosynthesis II: 1, 7
- MetaCyc:L-alanine degradation III: 1, 7
- MetaCyc:superoxide radicals degradation: 1, 2
- MetaCyc:malate-oxaloacetate shuttle I: 1, 2
- MetaCyc:L-aspartate biosynthesis: 1, 3
- MetaCyc:L-aspartate degradation I: 1, 3
- MetaCyc:glycerol-3-phosphate shuttle: 1, 3
- MetaCyc:adenosine deoxyribonucleotides de novo biosynthesis I: 1, 2
- MetaCyc:photosynthesis light reactions I (plastocyanin): 1, 2
- MetaCyc:L-phenylalanine biosynthesis III (cytosolic, plants): 1, 3
- MetaCyc:gallate biosynthesis: 1, 0
- MetaCyc:L-proline biosynthesis I (from L-glutamate): 1, 0
- MetaCyc:L-proline degradation I: 1, 0
- MetaCyc:abscisic acid biosynthesis: 1, 3
- MetaCyc:ascorbate glutathione cycle: 1, 2
- MetaCyc:CO2 fixation into oxaloacetate (anaplerotic): 1, 2
- MetaCyc:sulfate activation for sulfonation: 1, 4
- UMP synthesis: 1, 3
- MetaCyc:L-glutamine biosynthesis I: 1, 8
- glutamine synthesis: 1, 8
- MetaCyc:NADP biosynthesis: 1, 1
- NADP synthesis: 1, 1
- MetaCyc:nitrate reduction II (assimilatory): 1, 1
- nitrate assimilation: 1, 1
- pyrophosphate recycling: 1, 1
- PRPP synthesis: 1, 14
- MetaCyc:UDP-alpha-D-galactose biosynthesis: 1, 0
- UDP-galactose synthesis: 1, 0
- CDP-diacylglycerol synthesis, chloroplast: 1, 0
- phosphatidylglycerol synthesis, chloroplast: 1, 0
- phosphatidylglycerophosphate synthesis, chloroplast: 1, 0
- MetaCyc:sulfoquinovosyl diacylglycerol biosynthesis: 1, 1
- sulfolipid synthesis, prokaryotic pathway: 1, 0
- MetaCyc:jasmonic acid biosynthesis: 1, 1
- MetaCyc:traumatin and (Z)-3-hexen-1-yl acetate biosynthesis: 1, 1
- oxylipin metabolism: 1, 1
- MetaCyc:geranyl diphosphate biosynthesis: 1, 0
- MetaCyc:polyisoprenoid biosynthesis: 1, 0
- MetaCyc:geranylgeranyl diphosphate biosynthesis: 1, 0
- MetaCyc:plaunotol biosynthesis: 1, 0
- MetaCyc:lutein biosynthesis: 1, 2
- MetaCyc:L-asparagine biosynthesis I: 1, 0
- MetaCyc:trans-zeatin biosynthesis: 1, 1
- MetaCyc:3-(4-hydroxyphenyl)pyruvate biosynthesis: 1, 5
- MetaCyc:glutathione degradation: 1, 2
- MetaCyc:phytate degradation I: 1, 2
- MetaCyc:myo-inositol biosynthesis: 1, 2
- MetaCyc:guanosine deoxyribonucleotides de novo biosynthesis I: 1, 2
- MetaCyc:lysine degradation III: 1, 9
- MetaCyc:detoxification of reactive carbonyls in chloroplasts: 1, 8
- MetaCyc:methylglyoxal degradation III: 1, 8
- MetaCyc:putrescine degradation IV: 1, 1
- MetaCyc:glycine betaine biosynthesis III (plants): 1, 1
- MetaCyc:selenate reduction: 1, 4
- Carotenoid biosynthesis: 1, 1
- MetaCyc:D-sorbitol degradation I: 1, 2
- MetaCyc:nonaprenyl diphosphate biosynthesis II: 1, 0
- MetaCyc:salicylate biosynthesis I: 1, 0
- MetaCyc:salicylate biosynthesis II: 1, 0
- MetaCyc:pyrimidine nucleobases salvage I: 1, 2
- MetaCyc:4-amino-2-methyl-5-diphosphomethylpyrimidine biosynthesis I: 1, 6
- MetaCyc:L-glutamate degradation I: 1, 5
- MetaCyc:phytochromobilin biosynthesis: 1, 2
- MetaCyc:vitamin E biosynthesis (tocotrienols): 1, 1
- Monoterpenoid biosynthesis: 1, 1
- Linoleic acid metabolism: 1, 1
- MetaCyc:phytosterol biosynthesis (plants): 1, 1
- Benzoate degradation: 1, 3
- MetaCyc:L-arginine degradation I (arginase pathway): 1, 0
- MetaCyc:L-ornithine biosynthesis II: 1, 0
- MetaCyc:guanosine nucleotides degradation I: 1, 1
- MetaCyc:guanosine nucleotides degradation II: 1, 1
- MetaCyc:salidroside biosynthesis: 1, 4
- MetaCyc:hexaprenyl diphosphate biosynthesis: 1, 2
- MetaCyc:heptaprenyl diphosphate biosynthesis: 1, 2
- MetaCyc:plastoquinol-9 biosynthesis I: 1, 1
- Sesquiterpenoid and triterpenoid biosynthesis: 1, 1
- Flavonoid biosynthesis: 1, 5
- MetaCyc:octaprenyl diphosphate biosynthesis: 1, 13
- MetaCyc:L-arginine degradation X (arginine monooxygenase pathway): 1, 28
- MetaCyc:indole-3-acetate biosynthesis II: 1, 28
- MetaCyc:pyrimidine deoxyribonucleotides dephosphorylation: 1, 0
- MetaCyc:1D-myo-inositol hexakisphosphate biosynthesis III (Spirodela polyrrhiza): 1, 0
- MetaCyc:UDP-beta-L-arabinose biosynthesis I (from UDP-alpha-D-xylose): 1, 4
- MetaCyc:tetrahydrofolate biosynthesis I: 1, 0
- MetaCyc:UDP-alpha-D-galacturonate biosynthesis I (from UDP-D-glucuronate): 1, 9
- MetaCyc:phosphatidylethanolamine biosynthesis II: 1, 5
- MetaCyc:pyrimidine ribonucleosides salvage II: 1, 2
- MetaCyc:UDP-alpha-D-xylose biosynthesis: 1, 9
- MetaCyc:urea degradation II: 1, 1
- MetaCyc:GDP-L-fucose biosynthesis II (from L-fucose): 1, 2
- Aminobenzoate degradation: 1, 0
- MetaCyc:VTC2 cycle: 1, 3
- MetaCyc:UDP-alpha-D-galacturonate biosynthesis II (from D-galacturonate): 1, 2
- Steroid hormone biosynthesis: 1, 16
- Anthocyanin biosynthesis: 1, 22
- MetaCyc:anthocyanidin modification (Arabidopsis): 1, 22
- MetaCyc:GDP-L-fucose biosynthesis I (from GDP-D-mannose): 1, 2
- Degradation of aromatic compounds: 1, 1
- MetaCyc:L-asparagine degradation I: 1, 8
- MetaCyc:guanine and guanosine salvage III: 1, 0
- MetaCyc:4-aminobutanoate degradation IV: 1, 3
- MetaCyc:pyruvate fermentation to (S)-lactate: 1, 2
- MetaCyc:pyrimidine deoxyribonucleosides salvage: 1, 2
- MetaCyc:heme a biosynthesis: 1, 1
- Lipopolysaccharide biosynthesis: 1, 2
- MetaCyc:fructose 2,6-bisphosphate biosynthesis: 1, 4
- MetaCyc:cyanide degradation: 1, 2
- MetaCyc:cinnamate esters biosynthesis: 1, 19
- MetaCyc:D-mannose degradation I: 1, 2
- MetaCyc:mannitol degradation II: 1, 2
- MetaCyc:coniferin metabolism: 1, 0
- MetaCyc:glycerol degradation I: 1, 2
- MetaCyc:UDP-beta-L-rhamnose biosynthesis: 1, 3
- MetaCyc:L-serine biosynthesis II: 1, 2
- MetaCyc:UDP-alpha-D-glucuronate biosynthesis (from myo-inositol): 1, 1
- MetaCyc:trehalose biosynthesis I: 1, 13
- MetaCyc:glycine biosynthesis: 1, 2
- MetaCyc:UDP-alpha-D-glucuronate biosynthesis (from UDP-glucose): 1, 4
- MetaCyc:L-methionine degradation I (to L-homocysteine): 1, 2
- MetaCyc:sphingolipid biosynthesis (plants): 1, 3

Biomass reaction BiomassRxn (biomass): 5 H2O, water + 10 Adenosine 5-triphosphate + Nicotinamide adenine dinucleotide + 6 Nicotinamide adenine dinucleotide phosphate - reduced + 2.5 O2, oxygen + Glucose + 5 H+, proton + Pigments + Proteins + Lipid + Starch, X+5 glucose units + Secondary metabolites and precursors prod. in chloroplast => 5 Nicotinamide adenine dinucleotide phosphate + 10 Adenosine 5-diphosphate + 10 Orthophosphate

Biomass reaction PigmentPool (biomass): 0.1305 beta-Carotene + [PR010401] Chlorophyll_a + 0.3212 [PR010401] Chlorophyll_b + 0.0112 Zeaxanthin + 0.0112 Antheraxanthin + 0.1497 Lutein + 0.0596 neoxanthin + 0.0112 Violaxanthin => Pigments